Reactions with no subsystem in Acidaminococcus fermentans DSM 20731 (part 7 of 10)
Subsystem of Acidaminococcus fermentans DSM 20731 (complicatedZ/CGP), a genome-scale metabolic model of Acidaminococcus fermentans DSM 20731. It holds 1006 reactions and 375 genes.

reaction | equation | compartment | EC | gene rule | PMID
Secondary_alcohol:NAD+ oxidoreductase | Secondary alcohol + NAD+ => H+ + Ketone + NADH | cytosol | - | HMPREF0015_RS05435 or WP_004638265.1 or WP_004640396.1 or HMPREF0015_RS00800 or WP_004638884.1 or WP_004637257.1 or HMPREF0015_RS07875 or HMPREF0015_RS12340 | -
beta-glucosidase (methyl-alpha-D-glucoside) | D-glucose + methanol => H2O + alpha-Methyl-D-glucoside | cytosol | 3.2.1.21 | 349741.23.peg.156 | -
beta-glucosidase (methyl-alpha-D-glucoside) | H2O + alpha-Methyl-D-glucoside => D-glucose + methanol | cytosol | 3.2.1.21 | 349741.23.peg.156 | -
beta-glucosidase | D-glucose + methanol => H2O + beta-Methylglucoside | cytosol | 3.2.1.21 | 349741.23.peg.156 | -
beta-glucosidase | H2O + beta-Methylglucoside => D-glucose + methanol | cytosol | 3.2.1.21 | 349741.23.peg.156 | -
D-psicose 3-epimerase | D-Fructose => D-Psicose | cytosol | - | - | -
D-psicose 3-epimerase | D-Psicose => D-Fructose | cytosol | - | - | -
Glucose-6-Phosphate Isomerase | D-Glucose 6-phosphate => D-Fructose 6-phosphate | cytosol | 5.3.1.9 | 591001.3.621_27.peg | -
anteisoheptadecanoyl-UDP-glucosyltransferase (monoglucosyl) | 1,2-Dianteisoheptadecanoyl-sn-glycerol + UDPglucose => H+ + Monoglucosyl-1,2 dianteisoheptadecanoylglycerol + UDP | cytosol | - | Bacillus_subtilis_B_1__.RAST.CDS.2958 | -
anteisoheptadecanoyl-UDP-glucosyltransferase (monoglucosyl) | H+ + Monoglucosyl-1,2 dianteisoheptadecanoylglycerol + UDP => 1,2-Dianteisoheptadecanoyl-sn-glycerol + UDPglucose | cytosol | - | Bacillus_subtilis_B_1__.RAST.CDS.2958 | -
anteisoheptadecanoyl-UDP-glucosyltransferase (diglucosyl) | Monoglucosyl-1,2 dianteisoheptadecanoylglycerol + UDPglucose => Diglucosyl-1,2 dianteisoheptadecanoylglycerol + H+ + UDP | cytosol | - | Bacillus_subtilis_B_1__.RAST.CDS.2958 | -
anteisoheptadecanoyl-UDP-glucosyltransferase (diglucosyl) | Diglucosyl-1,2 dianteisoheptadecanoylglycerol + H+ + UDP => Monoglucosyl-1,2 dianteisoheptadecanoylglycerol + UDPglucose | cytosol | - | Bacillus_subtilis_B_1__.RAST.CDS.2958 | -
anteisopentadecanoyl-UDP-glucosyltransferase (diglucosyl) | Monoglucosyl-1,2 dianteisopentadecanoylglycerol + UDPglucose => Diglucosyl-1,2 dianteisopentadecanoylglycerol + H+ + UDP | cytosol | - | Bacillus_subtilis_B_1__.RAST.CDS.2958 | -
anteisopentadecanoyl-UDP-glucosyltransferase (diglucosyl) | Diglucosyl-1,2 dianteisopentadecanoylglycerol + H+ + UDP => Monoglucosyl-1,2 dianteisopentadecanoylglycerol + UDPglucose | cytosol | - | Bacillus_subtilis_B_1__.RAST.CDS.2958 | -
anteisopentadecanoyl-UDP-glucosyltransferase (monoglucosyl) | H+ + Monoglucosyl-1,2 dianteisopentadecanoylglycerol + UDP => 1,2-Dianteisopentadecanoyl-sn-glycerol + UDPglucose | cytosol | - | Bacillus_subtilis_B_1__.RAST.CDS.2958 | -
anteisopentadecanoyl-UDP-glucosyltransferase (monoglucosyl) | 1,2-Dianteisopentadecanoyl-sn-glycerol + UDPglucose => H+ + Monoglucosyl-1,2 dianteisopentadecanoylglycerol + UDP | cytosol | - | Bacillus_subtilis_B_1__.RAST.CDS.2958 | -
Myristoyl-UDP-glucosyltransferase diglucosyl | Monoglucosyl-1,2 dimyristoylglycerol + UDPglucose => Diglucosyl-1,2 dimyristoylglycerol + H+ + UDP | cytosol | - | Bacillus_subtilis_B_1__.RAST.CDS.2958 | -
Myristoyl-UDP-glucosyltransferase diglucosyl | Diglucosyl-1,2 dimyristoylglycerol + H+ + UDP => Monoglucosyl-1,2 dimyristoylglycerol + UDPglucose | cytosol | - | Bacillus_subtilis_B_1__.RAST.CDS.2958 | -
Myristoyl-UDP-glucosyltransferase monoglucosyl | H+ + Monoglucosyl-1,2 dimyristoylglycerol + UDP => 1,2-Diacyl-sn-glycerol (ditetradecanoyl, n-C14:0) + UDPglucose | cytosol | - | Bacillus_subtilis_B_1__.RAST.CDS.2958 | -
Myristoyl-UDP-glucosyltransferase monoglucosyl | 1,2-Diacyl-sn-glycerol (ditetradecanoyl, n-C14:0) + UDPglucose => H+ + Monoglucosyl-1,2 dimyristoylglycerol + UDP | cytosol | - | Bacillus_subtilis_B_1__.RAST.CDS.2958 | -
UDP-glucose:1,2-diacyl-3-O-(alpha-D-glucopyranosyl)-sn-glycerol (1->2) glucosyltransferase | 1,2-Diacyl-3-O-(alpha-D-glucopyranosyl)-sn-glycerol + UDPglucose => 1,2-Diacyl-3-O-(alpha-D-glucopyranosyl(1->2)-O-alpha-D- glucopyranosyl)sn-glycerol + H+ + UDP | cytosol | - | WP_003829950.1 | -
UDP-glucose:1,2-diacyl-3-O-(alpha-D-glucopyranosyl)-sn-glycerol (1->2) glucosyltransferase | 1,2-Diacyl-3-O-(alpha-D-glucopyranosyl(1->2)-O-alpha-D- glucopyranosyl)sn-glycerol + H+ + UDP => 1,2-Diacyl-3-O-(alpha-D-glucopyranosyl)-sn-glycerol + UDPglucose | cytosol | - | WP_003829950.1 | -
Palmitoyl-UDP-glucosyltransferase monoglucosyl | 1,2-Diacyl-sn-glycerol (dihexadecanoyl, n-C16:0) + UDPglucose => H+ + Monoglucosyl-1,2 dipalmitoylglycerol + UDP | cytosol | - | Bacillus_subtilis_B_1__.RAST.CDS.2958 | -
Palmitoyl-UDP-glucosyltransferase monoglucosyl | H+ + Monoglucosyl-1,2 dipalmitoylglycerol + UDP => 1,2-Diacyl-sn-glycerol (dihexadecanoyl, n-C16:0) + UDPglucose | cytosol | - | Bacillus_subtilis_B_1__.RAST.CDS.2958 | -
Palmitoyl-UDP-glucosyltransferase diglucosyl | Monoglucosyl-1,2 dipalmitoylglycerol + UDPglucose => Diglucosyl-1,2 dipalmitoylglycerol + H+ + UDP | cytosol | - | Bacillus_subtilis_B_1__.RAST.CDS.2958 | -
Palmitoyl-UDP-glucosyltransferase diglucosyl | Diglucosyl-1,2 dipalmitoylglycerol + H+ + UDP => Monoglucosyl-1,2 dipalmitoylglycerol + UDPglucose | cytosol | - | Bacillus_subtilis_B_1__.RAST.CDS.2958 | -
UDP-alpha-D-glucose:glycogenin alpha-D-glucosyltransferase | Glycogenin + UDPglucose => alpha-D-Glucosylglycogenin + H+ + UDP | cytosol | - | WP_019659381.1 or G370_RS0103555 | -
UDP-alpha-D-glucose:glycogenin alpha-D-glucosyltransferase | alpha-D-Glucosylglycogenin + H+ + UDP => Glycogenin + UDPglucose | cytosol | - | WP_019659381.1 or G370_RS0103555 | -
UDPglucose:cis-p-coumarate beta-D-glucosyltransferase | cis-p-Coumarate + UDPglucose => 4-O-beta-D-Glucosyl-cis-p-coumarate + H+ + UDP | cytosol | - | EFDG_RS09550 | -
UDPglucose:cis-p-coumarate beta-D-glucosyltransferase | 4-O-beta-D-Glucosyl-cis-p-coumarate + H+ + UDP => cis-p-Coumarate + UDPglucose | cytosol | - | EFDG_RS09550 | -
UDPglucose:gibberellin 2-O-beta-D-glucosyltransferase | Gibberellin 3 + UDPglucose => Gibberellin 2-O-beta-D-glucoside + H+ + UDP | cytosol | - | WP_003828908.1 | -
UDPglucose:gibberellin 2-O-beta-D-glucosyltransferase | Gibberellin 2-O-beta-D-glucoside + H+ + UDP => Gibberellin 3 + UDPglucose | cytosol | - | WP_003828908.1 | -
4IV-alpha-N-acetyl-D-glucosaminyltransferase | beta-D-Glucuronyl-1,3-D-galactosylproteoglycan + UDP-N-acetyl-alpha-D-glucosamine(2-) => alpha-N-Acetyl-D-glucosaminyl-(1->4)-beta-D-glucuronosyl-(1->3)- beta-D-galactosyl-(1->3)-beta-D-galactosyl-(1->4)-beta-D- xylos... <Preview truncated at 128 characters> + H+ + UDP | cytosol | - | YP_003611399.1 | -
4IV-alpha-N-acetyl-D-glucosaminyltransferase | alpha-N-Acetyl-D-glucosaminyl-(1->4)-beta-D-glucuronosyl-(1->3)- beta-D-galactosyl-(1->3)-beta-D-galactosyl-(1->4)-beta-D- xylos... <Preview truncated at 128 characters> + H+ + UDP => beta-D-Glucuronyl-1,3-D-galactosylproteoglycan + UDP-N-acetyl-alpha-D-glucosamine(2-) | cytosol | - | YP_003611399.1 | -
Teichoic acid D-alanine substituted export | glycerol teichoic acid (n=45), linked, D-ala substituted + Undecaprenyl phosphate => Peptidoglycan polymer (n-1 subunits) + Prenol-45n teichoic acid-alanine substituted | cytosol | - | (g.210980.CDS.1426 or g.210980.CDS.673) and g.210980.CDS.220 | -
Teichoic acid glucose substituted export | glycerol teichoic acid (n=45), linked, glucose substituted + Undecaprenyl phosphate => Peptidoglycan polymer (n-1 subunits) + Prenol-45n teichoic acid-glucose substituted | cytosol | - | (g.210980.CDS.1426 or g.210980.CDS.673) and g.210980.CDS.220 | -
adenylate kinase (dATP) | ADP + dADP => AMP + dATP | cytosol | - | 591001.3.1904_17.peg | -
adenylate kinase (dATP) | AMP + dATP => ADP + dADP | cytosol | - | 591001.3.1904_17.peg | -
guanylate kinase (GMPdATP) | dADP + GDP => dATP + GMP | cytosol | 2.7.4.8 | g.2555.peg.491 | -
guanylate kinase (GMPdATP) | dATP + GMP => dADP + GDP | cytosol | 2.7.4.8 | g.2555.peg.491 | -
NADH peroxidase | Hydrogen peroxide + H+ + NADH => 2 H2O + NAD+ | cytosol | - | g.26553.CDS.90 or g.26553.CDS.90 | -
NADH peroxidase | 2 H2O + NAD+ => Hydrogen peroxide + H+ + NADH | cytosol | - | g.26553.CDS.90 or g.26553.CDS.90 | -
Uridine triphosphate:AMP phosphotransferase | ADP + UDP => AMP + UTP | cytosol | 2.7.4.10 | 591001.3.1904_17.peg | -
Uridine triphosphate:AMP phosphotransferase | AMP + UTP => ADP + UDP | cytosol | 2.7.4.10 | 591001.3.1904_17.peg | -
Adentylate Kinase (GTP) | AMP + GTP => ADP + GDP | cytosol | 2.7.4.10, 2.7.4.4 | 591001.3.1904_17.peg | -
Adentylate Kinase (GTP) | ADP + GDP => AMP + GTP | cytosol | 2.7.4.10, 2.7.4.4 | 591001.3.1904_17.peg | -
adenylate kinase (Inorganic triphosphate) | ADP + Diphosphate => AMP + triphosphate(5-) | cytosol | 2.7.4.3 | g.2555.peg.1124 | -
adenylate kinase (Inorganic triphosphate) | AMP + triphosphate(5-) => ADP + Diphosphate | cytosol | 2.7.4.3 | g.2555.peg.1124 | -
Trimetaphosphate hydrolase | H+ + triphosphate(5-) => H2O + Trimetaphosphate | cytosol | - | WP_002389647.1 | -
Trimetaphosphate hydrolase | H2O + Trimetaphosphate => H+ + triphosphate(5-) | cytosol | - | WP_002389647.1 | -
succinate dehyrdogenase | FADH2 + Ubiquinone-8 => FAD + Ubiquinol-8 | cytosol | 1.3.99.1 | - | -
polyphosphate kinase | ATP + phosphate => ADP + Diphosphate | cytosol | - | BQ2674_RS03060 | -
polyphosphate kinase | ADP + Diphosphate => ATP + phosphate | cytosol | - | BQ2674_RS03060 | -
Nitrazepam Microbiota nitroreduction | 7-Amino Nitrozepam + 2 H2O + 3 NADP+ => 3 H+ + 3 NADPH + Nitrazepam, Benzalin, Neozepam | cytosol | - | 591001.3.1730.peg or 591001.3.803.peg | -
ADP:glucose-1-phosphate adenylyltransferase | ADP alpha-D-glucoside(2-) + phosphate => ADP + D-Glucose 1-phosphate + H+ | cytosol | - | WP_004639963.1 | -
UMP Kinase (UTP) | 2 UDP => UMP + UTP | cytosol | - | - | -
3,4-dihydroxy-L-phenylalanine:oxygen oxidoreductase (deaminating) | 2 L-dopa => 2 3-(4-hydroxyphenyl)pyruvate + 2 Ammonium | cytosol | - | WP_023980764.1 | -
indolepyruvate ferredoxin oxidoreductase (hydroxyphenylpyvurate) | 3-(4-hydroxyphenyl)pyruvate + CoA + Oxidized ferredoxin + H+ => CO2 + Reduced ferredoxin + 4-Hydroxyphenylacetyl-CoA | cytosol | 1.2.7.8 | - | -
indolepyruvate ferredoxin oxidoreductase (hydroxyphenylpyvurate) | CO2 + Reduced ferredoxin + 4-Hydroxyphenylacetyl-CoA => 3-(4-hydroxyphenyl)pyruvate + CoA + Oxidized ferredoxin + H+ | cytosol | 1.2.7.8 | - | -
2-oxobutanoate:ferredoxin 2-oxidoreductase (CoA-propionylating) | 2-Oxobutanoate + CoA + Oxidized ferredoxin + H+ => CO2 + Reduced ferredoxin + Propanoyl-CoA | cytosol | - | - | -
2-oxobutanoate:ferredoxin 2-oxidoreductase (CoA-propionylating) | CO2 + Reduced ferredoxin + Propanoyl-CoA => 2-Oxobutanoate + CoA + Oxidized ferredoxin + H+ | cytosol | - | - | -
2-Aminobut-2-enoate aminohydrolase (spontaneous) | 2-Oxobutanoate + Ammonium => 2-Aminobut-2-enoate + H2O | cytosol | - | ECL_01369 or YP_003611879.1 | -
2-Aminobut-2-enoate aminohydrolase (spontaneous) | 2-Aminobut-2-enoate + H2O => 2-Oxobutanoate + Ammonium | cytosol | - | ECL_01369 or YP_003611879.1 | -
(S)-2-Aceto-2-hydroxybutanoate pyruvate-lyase (carboxylating) | 2-Oxobutanoate + Hydroxy ethyl Thiamin diphosphate => (S)-2-Aceto-2-hydroxybutanoate + Thiamine diphosphate | cytosol | 2.2.1.6 | 591001.3.162_7.peg or 591001.3.163_6.peg or 591001.3.167_6.peg or 591001.3.168_7.peg | -
(S)-2-Aceto-2-hydroxybutanoate pyruvate-lyase (carboxylating) | (S)-2-Aceto-2-hydroxybutanoate + Thiamine diphosphate => 2-Oxobutanoate + Hydroxy ethyl Thiamin diphosphate | cytosol | 2.2.1.6 | 591001.3.162_7.peg or 591001.3.163_6.peg or 591001.3.167_6.peg or 591001.3.168_7.peg | -
2-Acetolactate pyruvate-lyase (carboxylating) | Hydroxy ethyl Thiamin diphosphate + Pyruvate => (S)-2-Acetolactate + Thiamine diphosphate | cytosol | 2.2.1.6 | 591001.3.162_7.peg or 591001.3.163_6.peg or 591001.3.167_6.peg or 591001.3.168_7.peg | -
(S)-2-Acetolactate isomerase | (S)-2-Acetolactate => 2-Oxo-3-hydroxyisovalerate | cytosol | 5.4.99.3, 1.1.1.86 | 591001.3.164.peg | -
(S)-2-Acetolactate isomerase | 2-Oxo-3-hydroxyisovalerate => (S)-2-Acetolactate | cytosol | 5.4.99.3, 1.1.1.86 | 591001.3.164.peg | -
2-Acetolactate pyruvate-lyase (carboxylating) | (S)-2-Acetolactate + Thiamine diphosphate => Hydroxy ethyl Thiamin diphosphate + Pyruvate | cytosol | 2.2.1.6 | 591001.3.162_7.peg or 591001.3.163_6.peg or 591001.3.167_6.peg or 591001.3.168_7.peg | -
D-cysteine desulfhydrase | Hydrogen sulfide + Ammonium + Pyruvate => D-Cysteine + H2O | cytosol | - | - | -
D-cysteine desulfhydrase | D-Cysteine + H2O => Hydrogen sulfide + Ammonium + Pyruvate | cytosol | - | - | -
Sulfite reductase (ferredoxin) | 3 Oxidized ferredoxin + 3 H2O + Hydrogen sulfide => 3 Reduced ferredoxin + 2 H+ + Sulfite | cytosol | 1.8.7.1 | 349741.23.peg.1526 or 349741.23.peg.737 | -
Cinnamate reductase | trans-Cinnamate + Reduced ferredoxin => Oxidized ferredoxin + Phenylpropanoate | cytosol | - | - | -
Cinnamate reductase | Oxidized ferredoxin + Phenylpropanoate => trans-Cinnamate + Reduced ferredoxin | cytosol | - | - | -
Formate Dehydrogenase(Ferredoxin dependent) | CO2 + Reduced ferredoxin => Oxidized ferredoxin + Formate + H+ | cytosol | - | - | -
Formate Dehydrogenase(Ferredoxin dependent) | Oxidized ferredoxin + Formate + H+ => CO2 + Reduced ferredoxin | cytosol | - | - | -
Ferredoxin NADH linked hydrogenase | Reduced ferredoxin + H+ + NADH => Oxidized ferredoxin + 2 Hydrogen + NAD+ | cytosol | - | - | -
Ferredoxin NADH linked hydrogenase | Oxidized ferredoxin + 2 Hydrogen + NAD+ => Reduced ferredoxin + H+ + NADH | cytosol | - | - | -
Ferredoxin NADPH linked hydrogenase | Reduced ferredoxin + H+ + NADPH => Oxidized ferredoxin + 2 Hydrogen + NADP+ | cytosol | - | - | -
Ferredoxin NADPH linked hydrogenase | Oxidized ferredoxin + 2 Hydrogen + NADP+ => Reduced ferredoxin + H+ + NADPH | cytosol | - | - | -
ferredoxin oxidoreductase | Reduced ferredoxin + NADP+ => Oxidized ferredoxin + H+ + NADPH | cytosol | 1.18.1.2 | DJ41_RS15800 or DJ41_RS06435 | -
ferredoxin oxidoreductase | Oxidized ferredoxin + H+ + NADPH => Reduced ferredoxin + NADP+ | cytosol | 1.18.1.2 | DJ41_RS15800 or DJ41_RS06435 | -
5,10-methylenetetrahydrofolate reductase (Ferredoxin) Electron bifurcating | 5-Methyltetrahydrofolate + Reduced ferredoxin + 2 NAD+ => Oxidized ferredoxin + 3 H+ + 5,10-Methylenetetrahydrofolate + 2 NADH | cytosol | 1.5.7.1 | - | -
5,10-methylenetetrahydrofolate reductase (Ferredoxin) Electron bifurcating | Oxidized ferredoxin + 3 H+ + 5,10-Methylenetetrahydrofolate + 2 NADH => 5-Methyltetrahydrofolate + Reduced ferredoxin + 2 NAD+ | cytosol | 1.5.7.1 | - | -
Methyltetrahydrofolate:corrinoid/iron-sulfur protein methyltransferase (MeTr) | 5-Methyltetrahydrofolate + Corrinoid Iron sulfur protein => Methylcorrinoid iron sulfur protein + 5,6,7,8-Tetrahydrofolate | cytosol | 2.1.1.258 | - | -
Methyltetrahydrofolate:corrinoid/iron-sulfur protein methyltransferase (MeTr) | Methylcorrinoid iron sulfur protein + 5,6,7,8-Tetrahydrofolate => 5-Methyltetrahydrofolate + Corrinoid Iron sulfur protein | cytosol | 2.1.1.258 | - | -
5-methyltetrahydrofolate:ferredoxin oxidoreductase | 5-Methyltetrahydrofolate + Oxidized ferredoxin => Reduced ferredoxin + H+ + 5,10-Methylenetetrahydrofolate | cytosol | - | - | -
propanoyl-CoA:electron-transfer flavoprotein 2,3-oxidoreductase | Reduced ferredoxin + acryloyl-CoA(4-) => Oxidized ferredoxin + Propanoyl-CoA | cytosol | 1.3.8.7 | - | -
propanoyl-CoA:electron-transfer flavoprotein 2,3-oxidoreductase | Oxidized ferredoxin + Propanoyl-CoA => Reduced ferredoxin + acryloyl-CoA(4-) | cytosol | 1.3.8.7 | - | -
Conversion of crotonoyl-CoA to butyryl-CoA by Bcd-Etf complex | Butanoyl-CoA + Reduced ferredoxin + 2 NAD+ => crotonoyl-CoA(4-) + Oxidized ferredoxin + 2 H+ + 2 NADH | cytosol | - | - | -
Conversion of crotonoyl-CoA to butyryl-CoA by Bcd-Etf complex | crotonoyl-CoA(4-) + Oxidized ferredoxin + 2 H+ + 2 NADH => Butanoyl-CoA + Reduced ferredoxin + 2 NAD+ | cytosol | - | - | -
glu-L[c]:ferredoxin oxidoreductase (transaminating) | 2-Oxoglutarate + Reduced ferredoxin + L-glutamine => Oxidized ferredoxin + 2 L-glutamate | cytosol | 1.4.7.1 | 575584.3.1086_5.peg | -
glu-L[c]:ferredoxin oxidoreductase (transaminating) | Oxidized ferredoxin + 2 L-glutamate => 2-Oxoglutarate + Reduced ferredoxin + L-glutamine | cytosol | 1.4.7.1 | 575584.3.1086_5.peg | -
Peptide-L-Aspartate, 2-Oxoglutarate:Oxygen Oxidoreductase (3-Hydroxylating) | Peptide-L-Aspartate + 2-Oxoglutarate + O2 => Peptide-3-Hydroxy-L-Aspartate + CO2 + Succinate | cytosol | 1.14.11.16 | WP_004188912.1 | -
O-succinylhomoserine lyase reversible | L-cystathionine + H+ + Succinate => L-cysteine + O-Succinyl-L-homoserine | cytosol | 4.2.99.9 | 591001.3.peg.1751 | -
O-succinylhomoserine lyase reversible | L-cysteine + O-Succinyl-L-homoserine => L-cystathionine + H+ + Succinate | cytosol | 4.2.99.9 | 591001.3.peg.1751 | -
cysteine synthase (Thiosulfate) | Acetate + L-cysteine + H+ + Sulfite + Oxidized thioredoxin => O-Acetyl-L-serine + Reduced thioredoxin + thiosulfate(2-) | cytosol | 2.5.1.47 | 591001.3.peg.1788 | -
O3-Acetyl-L-serine acetate-lyase (adding 3,4-dihydroxypyridin-1-yl) | 3,4-Dihydroxypyridine + O-Acetyl-L-serine => 3-(3,4-Dihydroxypyridin-1-yl)-L-alanine + Acetate + 2 H+ | cytosol | - | ECL_03360 | -
O3-Acetyl-L-serine acetate-lyase (adding 3,4-dihydroxypyridin-1-yl) | 3-(3,4-Dihydroxypyridin-1-yl)-L-alanine + Acetate + 2 H+ => 3,4-Dihydroxypyridine + O-Acetyl-L-serine | cytosol | - | ECL_03360 | -
cysteine synthase (Thiosulfate) | O-Acetyl-L-serine + Reduced thioredoxin + thiosulfate(2-) => Acetate + L-cysteine + H+ + Sulfite + Oxidized thioredoxin | cytosol | 2.5.1.47 | 591001.3.peg.1788 | -
(S)-N-acetylphenylethylamine:H2O hydrolase | Acetate + 2-phenylethanamine => H2O + N-Acetylphenylethylamine | cytosol | - | WP_004692930.1 | -
(S)-N-acetylphenylethylamine:H2O hydrolase | H2O + N-Acetylphenylethylamine => Acetate + 2-phenylethanamine | cytosol | - | WP_004692930.1 | -
(E)-Glutaconate CoA-transferase | Acetate + Glutaconoyl-CoA => Acetyl-CoA + Glutaconic acid + H+ | cytosol | - | WP_003676102.1 | -
Histone Acetyltransferase | Histone-L-Lysine + Acetyl-CoA => Histone-N6-Acetyl-L-Lysine + CoA | cytosol | 2.3.1.48 | WP_004009138.1 | -
Histone Acetyltransferase | Histone-N6-Acetyl-L-Lysine + CoA => Histone-L-Lysine + Acetyl-CoA | cytosol | 2.3.1.48 | WP_004009138.1 | -
(E)-Glutaconate CoA-transferase | Acetyl-CoA + Glutaconic acid + H+ => Acetate + Glutaconoyl-CoA | cytosol | - | WP_003676102.1 | -
4-Methylumbelliferyl-acetate acylhydrolase | Acetate + H+ + Hymecromone => 4-Methylumbelliferyl acetate + H2O | cytosol | - | WP_000801866.1 or ECOLC_RS16885 | -
4-Methylumbelliferyl-acetate acylhydrolase | 4-Methylumbelliferyl acetate + H2O => Acetate + H+ + Hymecromone | cytosol | - | WP_000801866.1 or ECOLC_RS16885 | -
(E)-Glutaconate CoA-transferase (glutarate) | Acetate + glutaryl-CoA(5-) => Acetyl-CoA + Glutarate | cytosol | 2.8.3.12 | - | -
(1-Hydroxycyclohexan-1-yl)acetyl-CoA cyclohexanone-lyase | Acetyl-CoA + Cyclohexanone + H+ => (1-Hydroxycyclohexan-1-yl)acetyl-CoA | cytosol | - | WP_001013499.1 or ECOLC_RS17585 | -
(1-Hydroxycyclohexan-1-yl)acetyl-CoA cyclohexanone-lyase | (1-Hydroxycyclohexan-1-yl)acetyl-CoA => Acetyl-CoA + Cyclohexanone + H+ | cytosol | - | WP_001013499.1 or ECOLC_RS17585 | -
Acetyl-CoA:chloramphenicol O3-acetyltransferase | Acetyl-CoA + Chloramphenicol => Chloramphenicol 3-acetate + CoA | cytosol | - | WP_004640940.1 or HMPREF0015_RS13785 | -
Acetyl-CoA:chloramphenicol O3-acetyltransferase | Chloramphenicol 3-acetate + CoA => Acetyl-CoA + Chloramphenicol | cytosol | - | WP_004640940.1 or HMPREF0015_RS13785 | -
Acetyl-CoA:cortisol O-acetyltransferase | Acetyl-CoA + cortisol => CoA + Hydrocortisone acetate | cytosol | - | BBBR_RS02380 or WP_015438533.1 | -
Acetyl-CoA:cortisol O-acetyltransferase | CoA + Hydrocortisone acetate => Acetyl-CoA + cortisol | cytosol | - | BBBR_RS02380 or WP_015438533.1 | -
Acetyl-CoA:N-acetylneuraminate 4-O-acetyltransferase | Acetyl-CoA + N-acetylneuraminate => N-Acetyl-4-O-acetylneuraminate + CoA | cytosol | - | WP_042874725.1 | -
Acetyl-CoA:N-acetylneuraminate 4-O-acetyltransferase | N-Acetyl-4-O-acetylneuraminate + CoA => Acetyl-CoA + N-acetylneuraminate | cytosol | - | WP_042874725.1 | -
5-aminosalicylic acid acetylation | Acetyl-CoA + Isoniazid => N-Acetylisoniazid + CoA | cytosol | - | 1006003.3.508_48.peg | -
5-aminosalicylic acid acetylation | N-Acetylisoniazid + CoA => Acetyl-CoA + Isoniazid | cytosol | - | 1006003.3.508_48.peg | -
maltose O-acetyltransferase | Acetyl-CoA + Maltose => Acetyl-maltose + CoA | cytosol | 2.3.1.79 | DJ41_RS09520 | -
maltose O-acetyltransferase | Acetyl-maltose + CoA => Acetyl-CoA + Maltose | cytosol | 2.3.1.79 | DJ41_RS09520 | -
(E)-Glutaconate CoA-transferase (glutarate) | Acetyl-CoA + Glutarate => Acetate + glutaryl-CoA(5-) | cytosol | 2.8.3.12 | - | -
acetyl-[acyl-carrier-protein]: malonateS-[acyl-carrier-protein]transferase | Acetate + Malonyl-[acyl-carrier protein] => Malonate + Acetyl-ACP | cytosol | - | WP_009895167.1 | -
Malonate decarboxylase | Malonate + H+ => Acetate + CO2 | cytosol | 4.1.1.89 | DJ41_RS20295 and unknown genes and DJ41_RS20300 and unknown gene and DJ41_RS20310 and DJ41_RS20290 | -
acetyl-[acyl-carrier-protein]: malonateS-[acyl-carrier-protein]transferase | Malonate + Acetyl-ACP => Acetate + Malonyl-[acyl-carrier protein] | cytosol | - | WP_009895167.1 | -
Pyruvate-flavodoxin oxidoreductase (EC 1.2.7.-) | Acetyl-CoA + CO2 + Reduced ferredoxin => CoA + Oxidized ferredoxin + H+ + Pyruvate | cytosol | 1.2.7.1 | g.2555.peg.1797 | -
indolepyruvate ferredoxin oxidoreductase | CoA + Oxidized ferredoxin + H+ + Indolepyruvate => CO2 + Reduced ferredoxin + S-2-(indol-3-yl)acetyl-CoA | cytosol | - | BQ2674_RS07715 or BQ2674_RS07720 | -
5-methyltetrahydrofolate:ferredoxin oxidoreductase | Reduced ferredoxin + H+ + 5,10-Methylenetetrahydrofolate => 5-Methyltetrahydrofolate + Oxidized ferredoxin | cytosol | - | - | -
Isocaprenoyl-CoA oxidoreductase, electron bifurcating | Oxidized ferredoxin + 2 H+ + Isocaprenoyl-CoA + 2 NADH => Reduced ferredoxin + Isocaproyl-CoA + 2 NAD+ | cytosol | - | 1122950.3.522.peg or 1122950.3.523.peg or 1122950.3.524.peg or 1122950.3.1887.peg or 1122950.3.1888.peg or 1122950.3.1889.peg | -
indolepyruvate ferredoxin oxidoreductase | CO2 + Reduced ferredoxin + S-2-(indol-3-yl)acetyl-CoA => CoA + Oxidized ferredoxin + H+ + Indolepyruvate | cytosol | - | BQ2674_RS07715 or BQ2674_RS07720 | -
Pyruvate-flavodoxin oxidoreductase (EC 1.2.7.-) | CoA + Oxidized ferredoxin + H+ + Pyruvate => Acetyl-CoA + CO2 + Reduced ferredoxin | cytosol | 1.2.7.1 | g.2555.peg.1797 | -
Isocaprenoyl-CoA oxidoreductase, electron bifurcating | Reduced ferredoxin + Isocaproyl-CoA + 2 NAD+ => Oxidized ferredoxin + 2 H+ + Isocaprenoyl-CoA + 2 NADH | cytosol | - | 1122950.3.522.peg or 1122950.3.523.peg or 1122950.3.524.peg or 1122950.3.1887.peg or 1122950.3.1888.peg or 1122950.3.1889.peg | -
indolepyruvate ferredoxin oxidoreductase (phenylpyvurate) | CoA + Oxidized ferredoxin + H+ + keto-phenylpyruvate => CO2 + Reduced ferredoxin + phenylacetyl-CoA(4-) | cytosol | 1.2.7.8 | - | -
Sulfite reductase (ferredoxin) | 3 Reduced ferredoxin + 2 H+ + Sulfite => 3 Oxidized ferredoxin + 3 H2O + Hydrogen sulfide | cytosol | 1.8.7.1 | 349741.23.peg.1526 or 349741.23.peg.737 | -
2-oxoglutarate synthase (rev) | 2-Oxoglutarate + CoA + Oxidized ferredoxin + H+ => CO2 + Reduced ferredoxin + Succinyl-CoA | cytosol | 1.2.7.3 | g.210980.CDS.1095 or g.210980.CDS.1075 or g.210980.CDS.1050 or g.210980.CDS.1995 | -
indolepyruvate ferredoxin oxidoreductase (phenylpyvurate) | CO2 + Reduced ferredoxin + phenylacetyl-CoA(4-) => CoA + Oxidized ferredoxin + H+ + keto-phenylpyruvate | cytosol | 1.2.7.8 | - | -
2-oxoglutarate synthase (rev) | CO2 + Reduced ferredoxin + Succinyl-CoA => 2-Oxoglutarate + CoA + Oxidized ferredoxin + H+ | cytosol | 1.2.7.3 | g.210980.CDS.1095 or g.210980.CDS.1075 or g.210980.CDS.1050 or g.210980.CDS.1995 | -
2-hydroxyglutarate dehydrogenase | 2-Oxoglutarate + H+ + NADH => 2-hydroxyglutarate + NAD+ | cytosol | 1.1.99.2 | - | -
2-hydroxyglutarate dehydrogenase | 2-hydroxyglutarate + NAD+ => 2-Oxoglutarate + H+ + NADH | cytosol | 1.1.99.2 | - | -
N-Methyl-2-oxoglutaramate methylamidohydrolase | 2-Oxoglutarate + methylammonium => H2O + N-Methyl-2-oxoglutaramate | cytosol | - | WP_002520706.1 | -
N-Methyl-2-oxoglutaramate methylamidohydrolase | H2O + N-Methyl-2-oxoglutaramate => 2-Oxoglutarate + methylammonium | cytosol | - | WP_002520706.1 | -
(S)-alpha-hydroxyglutarate dehydrogenase | 2-Oxoglutarate + H+ + NADH => NAD+ + (S)-2-Hydroxyglutarate | cytosol | - | BBBR_RS08440 | -
(S)-alpha-hydroxyglutarate dehydrogenase | NAD+ + (S)-2-Hydroxyglutarate => 2-Oxoglutarate + H+ + NADH | cytosol | - | BBBR_RS08440 | -
D-alanine aminotransferase | 2-Oxoglutarate + D-alanine => L-glutamate + Pyruvate | cytosol | - | - | -
Hydrolysis of L-alanyl-L-glutamate | L-alanine + L-glutamate => L-alanyl-L-glutamate + H2O | cytosol | 3.4.11.23 | g.2555.peg.453 or g.2555.peg.2030 or g.2555.peg.120 or g.2555.peg.1057 | -
Hydrolysis of L-alanyl-L-glutamate | L-alanyl-L-glutamate + H2O => L-alanine + L-glutamate | cytosol | 3.4.11.23 | g.2555.peg.453 or g.2555.peg.2030 or g.2555.peg.120 or g.2555.peg.1057 | -
Hydrolysis of L-alanyl-L-threonine | L-alanine + L-threonine => L-alanyl-L-threonine + H2O | cytosol | 3.4.11.23 | g.2555.peg.453 or g.2555.peg.2030 or g.2555.peg.120 or g.2555.peg.1057 | -
Hydrolysis of L-alanyl-L-threonine | L-alanyl-L-threonine + H2O => L-alanine + L-threonine | cytosol | 3.4.11.23 | g.2555.peg.453 or g.2555.peg.2030 or g.2555.peg.120 or g.2555.peg.1057 | -
Hydrolysis of L-alanyl-L-leucine | L-alanine + L-leucine => L-alanyl-L-leucine + H2O | cytosol | 3.4.11.23 | g.2555.peg.453 or g.2555.peg.2030 or g.2555.peg.1057 or g.2555.peg.120 | -
Hydrolysis of L-alanyl-L-leucine | L-alanyl-L-leucine + H2O => L-alanine + L-leucine | cytosol | 3.4.11.23 | g.2555.peg.453 or g.2555.peg.2030 or g.2555.peg.1057 or g.2555.peg.120 | -
Hydrolysis of L-alanyl-L-histidine | L-alanine + L-histidine => L-alanyl-L-histidine + H2O | cytosol | 3.4.11.23 | g.2555.peg.453 or g.2555.peg.2030 or g.2555.peg.120 or g.2555.peg.1057 | -
Hydrolysis of L-alanyl-L-histidine | L-alanyl-L-histidine + H2O => L-alanine + L-histidine | cytosol | 3.4.11.23 | g.2555.peg.453 or g.2555.peg.2030 or g.2555.peg.120 or g.2555.peg.1057 | -
Hydrolysis of L-alanylglycine | L-alanine + Glycine => L-alanylglycine + H2O | cytosol | 3.4.11.23 | g.2555.peg.453 or g.2555.peg.2030 or g.2555.peg.1057 or g.2555.peg.120 | -
Hydrolysis of L-alanylglycine | L-alanylglycine + H2O => L-alanine + Glycine | cytosol | 3.4.11.23 | g.2555.peg.453 or g.2555.peg.2030 or g.2555.peg.1057 or g.2555.peg.120 | -
Hydrolysis of L-alanyl-L-glutamine | L-alanine + L-glutamine => L-alanyl-L-glutamine + H2O | cytosol | 3.4.11.23 | g.2555.peg.453 or g.2555.peg.2030 or g.2555.peg.120 or g.2555.peg.1057 | -
Hydrolysis of L-alanyl-L-glutamine | L-alanyl-L-glutamine + H2O => L-alanine + L-glutamine | cytosol | 3.4.11.23 | g.2555.peg.453 or g.2555.peg.2030 or g.2555.peg.120 or g.2555.peg.1057 | -
Hydrolysis of L-alanyl-L-aspartate | L-alanine + L-aspartate => L-alanyl-L-aspartate + H2O | cytosol | 3.4.11.23 | g.2555.peg.453 or g.2555.peg.2030 or g.2555.peg.120 or g.2555.peg.1057 | -
Hydrolysis of L-alanyl-L-aspartate | L-alanyl-L-aspartate + H2O => L-alanine + L-aspartate | cytosol | 3.4.11.23 | g.2555.peg.453 or g.2555.peg.2030 or g.2555.peg.120 or g.2555.peg.1057 | -
Hydrolysis of L-methionyl-L-alanine | L-alanine + L-methionine => H2O + L-methionyl-L-alanine | cytosol | 3.4.11.23 | g.2555.peg.453 or g.2555.peg.2030 or g.2555.peg.120 or g.2555.peg.1057 | -
Hydrolysis of L-methionyl-L-alanine | H2O + L-methionyl-L-alanine => L-alanine + L-methionine | cytosol | 3.4.11.23 | g.2555.peg.453 or g.2555.peg.2030 or g.2555.peg.120 or g.2555.peg.1057 | -
2,2-Dialkylglycine carboxylyase(amino-transferring) | L-alanine + CO2 + Dialkyl ketone => 2,2-Dialkylglycine + 2 H+ + Pyruvate | cytosol | - | YP_003614780.1 | -
2,2-Dialkylglycine carboxylyase(amino-transferring) | 2,2-Dialkylglycine + 2 H+ + Pyruvate => L-alanine + CO2 + Dialkyl ketone | cytosol | - | YP_003614780.1 | -
8-amino-7-oxononanoate synthase (pimeloyl-ACP) | L-alanine + H+ + Pimeloyl-ACP => 8-Amino-7-oxononanoate + acyl carrier protein + CO2 | cytosol | 2.3.1.47 | 349741.23.peg.1570 | -
8-amino-7-oxononanoate synthase (pimeloyl-ACP) | 8-Amino-7-oxononanoate + acyl carrier protein + CO2 => L-alanine + H+ + Pimeloyl-ACP | cytosol | 2.3.1.47 | 349741.23.peg.1570 | -
Malonyl CoAacyl carrier protein S malonyltransferase | acyl carrier protein + Malonyl-CoA => CoA + Malonyl-[acyl-carrier protein] | cytosol | - | LRATCC53608_RS04925 | -
12-methyl-tetra-decanoyl-ACP[acyl-carrier-protein] transferase | acyl carrier protein + fa4coa,Anteiso-C15:0 CoA Anteisopentadecanoyl-CoA => 12-methyl-tetra-decanoyl-ACP + CoA | cytosol | 2.3.1.180 | g.2555.peg.117 | -
12-methyl-tetra-decanoyl-ACP[acyl-carrier-protein] transferase | 12-methyl-tetra-decanoyl-ACP + CoA => acyl carrier protein + fa4coa,Anteiso-C15:0 CoA Anteisopentadecanoyl-CoA | cytosol | 2.3.1.180 | g.2555.peg.117 | -
14-methyl-hexa-decanoyl-ACP[acyl-carrier-protein] transferase | acyl carrier protein + fa12coa,Anteiso-C17:0 CoA Anteisoheptadecanoyl-CoA => 14-methyl-hexa-decanoyl-ACP + CoA | cytosol | 2.3.1.180 | g.2555.peg.117 | -
14-methyl-hexa-decanoyl-ACP[acyl-carrier-protein] transferase | 14-methyl-hexa-decanoyl-ACP + CoA => acyl carrier protein + fa12coa,Anteiso-C17:0 CoA Anteisoheptadecanoyl-CoA | cytosol | 2.3.1.180 | g.2555.peg.117 | -
2-methylbutanoyl-CoA[acyl-carrier-protein] transferase | 2-methylbutanoyl-CoA(4-) + acyl carrier protein => 2-methylbutanoyl-ACP,2-methylbutyryl-ACP + CoA | cytosol | 2.3.1.180 | g.2555.peg.117 | -
2-methylbutanoyl-CoA[acyl-carrier-protein] transferase | 2-methylbutanoyl-ACP,2-methylbutyryl-ACP + CoA => 2-methylbutanoyl-CoA(4-) + acyl carrier protein | cytosol | 2.3.1.180 | g.2555.peg.117 | -
(S)-2-methylbutanoyl-CoA:enzyme N6-(dihydrolipoyl)lysine S-(2-methylbutanoyl)transferase | 2-methylbutanoyl-CoA(4-) + dihydrolipoamide => S-(2-Methylbutanoyl)-dihydrolipoamide + CoA | cytosol | 2.3.1.168 | 349741.23.peg.1044 | -
(S)-2-methylbutanoyl-CoA:enzyme N6-(dihydrolipoyl)lysine S-(2-methylbutanoyl)transferase | S-(2-Methylbutanoyl)-dihydrolipoamide + CoA => 2-methylbutanoyl-CoA(4-) + dihydrolipoamide | cytosol | 2.3.1.168 | 349741.23.peg.1044 | -
(S)-2-methylbutanoyl-coa[c]:acceptor 2,3-oxidoreductase | 2-methylbutanoyl-CoA(4-) + FAD => 2-methylcrotonoyl-CoA(4-) + FADH2 | cytosol | 1.3.8.1, 1.3.8.7, 1.3.99.12 | DJ41_RS19250 | -
(S)-2-methylbutanoyl-coa[c]:acceptor 2,3-oxidoreductase | 2-methylcrotonoyl-CoA(4-) + FADH2 => 2-methylbutanoyl-CoA(4-) + FAD | cytosol | 1.3.8.1, 1.3.8.7, 1.3.99.12 | DJ41_RS19250 | -
13-methyl-tetra-decanoyl-ACP[acyl-carrier-protein] transferase | acyl carrier protein + fa3coa,Iso-C15:0 CoA Isopentadecanoyl-CoA => 13-methyl-tetra-decanoyl-ACP + CoA | cytosol | 2.3.1.180 | g.2555.peg.117 | -
13-methyl-tetra-decanoyl-ACP[acyl-carrier-protein] transferase | 13-methyl-tetra-decanoyl-ACP + CoA => acyl carrier protein + fa3coa,Iso-C15:0 CoA Isopentadecanoyl-CoA | cytosol | 2.3.1.180 | g.2555.peg.117 | -
3-methylbutanoyl-CoA[acyl-carrier-protein] transferase | acyl carrier protein + Isovaleryl-CoA => 3-methylbutanoyl-ACP,isovaleryl-ACP + CoA | cytosol | 2.3.1.180 | g.2555.peg.117 | -
3-methylbutanoyl-CoA[acyl-carrier-protein] transferase | 3-methylbutanoyl-ACP,isovaleryl-ACP + CoA => acyl carrier protein + Isovaleryl-CoA | cytosol | 2.3.1.180 | g.2555.peg.117 | -
12-methyl-tridecanoyl-ACP[acyl-carrier-protein] transferase | acyl carrier protein + fa1coa,Iso-C14:0 CoA Isotetradecanoyl-CoA => 12-methyl-tridecanoyl-ACP + CoA | cytosol | 2.3.1.180 | g.2555.peg.117 | -
12-methyl-tridecanoyl-ACP[acyl-carrier-protein] transferase | 12-methyl-tridecanoyl-ACP + CoA => acyl carrier protein + fa1coa,Iso-C14:0 CoA Isotetradecanoyl-CoA | cytosol | 2.3.1.180 | g.2555.peg.117 | -
15-methyl-hexa-decanoyl-ACP[acyl-carrier-protein] transferase | acyl carrier protein + fa11coa, Iso-C17:0 CoA Isoheptadecanoyl-CoA => 15-methyl-hexa-decanoyl-ACP + CoA | cytosol | 2.3.1.180 | g.2555.peg.117 | -
15-methyl-hexa-decanoyl-ACP[acyl-carrier-protein] transferase | 15-methyl-hexa-decanoyl-ACP + CoA => acyl carrier protein + fa11coa, Iso-C17:0 CoA Isoheptadecanoyl-CoA | cytosol | 2.3.1.180 | g.2555.peg.117 | -
14-methyl-pentadecanoyl-ACP[acyl-carrier-protein] transferase | acyl carrier protein + fa6coa,Iso-C16:0 CoA Isohexadecanoyl-CoA => 14-methyl-pentadecanoyl-ACP + CoA | cytosol | 2.3.1.180 | g.2555.peg.117 | -
14-methyl-pentadecanoyl-ACP[acyl-carrier-protein] transferase | 14-methyl-pentadecanoyl-ACP + CoA => acyl carrier protein + fa6coa,Iso-C16:0 CoA Isohexadecanoyl-CoA | cytosol | 2.3.1.180 | g.2555.peg.117 | -
2-methylpropionyl-CoA[acyl-carrier-protein] transferase | acyl carrier protein + isobutyryl-CoA(4-) => 2-methylpropionyl-ACP,isobutyryl-ACP + CoA | cytosol | 2.3.1.180 | g.2555.peg.117 | -
2-methylpropionyl-CoA[acyl-carrier-protein] transferase | 2-methylpropionyl-ACP,isobutyryl-ACP + CoA => acyl carrier protein + isobutyryl-CoA(4-) | cytosol | 2.3.1.180 | g.2555.peg.117 | -
tetradecanoyl-ACP[acyl-carrier-protein] transferase | acyl carrier protein + Tetradecanoyl-CoA (n-C14:0CoA) => CoA + Myristoyl-ACP (n-C14:0ACP) | cytosol | 2.3.1.180 | g.2555.peg.117 | -
tetradecanoyl-ACP[acyl-carrier-protein] transferase | CoA + Myristoyl-ACP (n-C14:0ACP) => acyl carrier protein + Tetradecanoyl-CoA (n-C14:0CoA) | cytosol | 2.3.1.180 | g.2555.peg.117 | -
stearyl-ACP[acyl-carrier-protein] transferase | acyl carrier protein + Stearoyl-CoA (n-C18:0CoA) => CoA + Octadecanoyl-ACP (n-C18:0ACP) | cytosol | 2.3.1.180 | g.2555.peg.117 | -
stearyl-ACP[acyl-carrier-protein] transferase | CoA + Octadecanoyl-ACP (n-C18:0ACP) => acyl carrier protein + Stearoyl-CoA (n-C18:0CoA) | cytosol | 2.3.1.180 | g.2555.peg.117 | -
Tetradecanoyl-CoA(myristoyl)-glycerol-3-phosphate O-acyltransferase | Glycerol 3-phosphate + Tetradecanoyl-CoA (n-C14:0CoA) => 1-tetradecanoyl-sn-glycerol 3-phosphate + CoA | cytosol | - | g.2555.peg.853 and g.2555.peg.746 | -
Tetradecanoyl-CoA(myristoyl)-glycerol-3-phosphate O-acyltransferase | 1-tetradecanoyl-sn-glycerol 3-phosphate + CoA => Glycerol 3-phosphate + Tetradecanoyl-CoA (n-C14:0CoA) | cytosol | - | g.2555.peg.853 and g.2555.peg.746 | -
Hexadecanoyl(palmitoyl)-glycerol-3-phosphate O-acyltransferase | Glycerol 3-phosphate + fa6coa,Iso-C16:0 CoA Isohexadecanoyl-CoA => 1-hexadecanoyl-sn-glycerol 3-phosphate + CoA | cytosol | - | g.2555.peg.853 and g.2555.peg.746 | -
Hexadecanoyl(palmitoyl)-glycerol-3-phosphate O-acyltransferase | 1-hexadecanoyl-sn-glycerol 3-phosphate + CoA => Glycerol 3-phosphate + fa6coa,Iso-C16:0 CoA Isohexadecanoyl-CoA | cytosol | - | g.2555.peg.853 and g.2555.peg.746 | -
Glycerophosphodiester glycerophosphohydrolase | Glycerol 3-phosphate + H+ + alcohol => Glycerophosphodiester + H2O | cytosol | - | WP_003829687.1 | -
Glycerophosphodiester glycerophosphohydrolase | Glycerophosphodiester + H2O => Glycerol 3-phosphate + H+ + alcohol | cytosol | - | WP_003829687.1 | -
sn-glycerol 3-phosphate:quinone oxidoreductase | Glycerol 3-phosphate + Chinone => Dihydroxyacetone phosphate + Hydroquinone | cytosol | - | WP_004638303.1 or WP_004639390.1 | -
D-Tagatose 1-Phosphate D-Glyceraldehyde-3-Phosphate-Lyase | Dihydroxyacetone phosphate + D-Glyceraldehyde => D-Tagatose 1-phosphate | cytosol | - | - | -
D-Tagatose 1-Phosphate D-Glyceraldehyde-3-Phosphate-Lyase | D-Tagatose 1-phosphate => Dihydroxyacetone phosphate + D-Glyceraldehyde | cytosol | - | - | -
sn-glycerol 3-phosphate:quinone oxidoreductase | Dihydroxyacetone phosphate + Hydroquinone => Glycerol 3-phosphate + Chinone | cytosol | - | WP_004638303.1 or WP_004639390.1 | -